Citrate cycle (TCA cycle) in Dialister sp. Marseille-P5638 & CAG:357 (metagenomic species pangenome msp_0215)
Subsystem of Gut microbiome atlas model msp_0215, a genome-scale metabolic model of Dialister sp. Marseille-P5638 & CAG:357 (metagenomic species pangenome msp_0215). It holds 7 reactions.
The model file names no subsystems; reactions are grouped by the subsystem or pathway that their identifiers have in BiGG, VMH, KEGG or MetaCyc, so a group may be only a fragment of its pathway.

1. Oxalosuccinate:NADP+ oxidoreductase (decarboxylating), EC 1.1.1.42
   H+ + Oxalosuccinate -> CO2 + 2-Oxoglutarate  (cytosol)

2. 2-oxoglutarate:ferredoxin oxidoreductase (decarboxylating), EC 1.2.7.3
   CoA + 2-Oxoglutarate + 2 Oxidizedferredoxin -> CO2 + 2 H+ + Succinyl-CoA + 2 Reducedferredoxin  (cytosol)

3. Succinate:CoA ligase (ADP-forming), EC 6.2.1.4, 6.2.1.5
   ATP + CoA + Succinate <-> ADP + Phosphate + Succinyl-CoA  (cytosol)

4. Pyruvate:carbon-dioxide ligase (ADP-forming), EC 6.4.1.1
   ATP + Pyruvate + H2CO3 <-> ADP + Phosphate + Oxaloacetate + H+  (cytosol)

5. (S)-Malate hydro-lyase, EC 4.2.1.2
   L-Malate <-> H2O + Fumarate  (cytosol)

6. Succinate:ubiquinone oxidoreductase, EC 1.3.5.1
   Succinate + Q <-> Fumarate + QH2  (cytosol)

7. Isocitrate:NADP+ oxidoreductase (decarboxylating), EC 1.1.1.42
   NADPH + H+ + Oxalosuccinate -> NADP + Isocitrate  (cytosol)